MegaModel for ASV00004 from 2 GCFs (ModelSEED/ProjectNotebooks): Arginine and proline metabolism
Organism: an organism or community that the file does not name
11 reactions and 15 genes.
The model file names no subsystems; reactions are grouped by the subsystem or pathway that their identifiers have in BiGG, VMH, KEGG or MetaCyc, so a group may be only a fragment of its pathway.

1. Argininosuccinate Synthase (ARGSS), EC 6.3.4.5
   L-citrulline + L-aspartate + ATP -> AMP + N(omega)-(L-Arginino)succinate + H+ + Diphosphate  (cytosol)
   Genes: 930942.3.1358_23.peg

2. Argininosuccinate Lyase (ARGSL), EC 4.3.2.1
   N(omega)-(L-Arginino)succinate <-> L-arginine + Fumarate  (cytosol)
   Genes: 930942.3.1141_25.peg or 930942.3.1359_26.peg

3. Carbamoyl-Phosphate Synthase (Glutamine-Hydrolysing) (CBPS), EC 6.3.5.5
   2 ATP + L-glutamine + H2O + Bicarbonate -> 2 ADP + Carbamoyl phosphate + L-glutamate + 2 H+ + phosphate  (cytosol)
   Genes: 930942.3.962_1.peg or 930942.3.963_4.peg

4. glutamate 5-kinase (GLU5K), EC 2.7.2.11
   ATP + L-glutamate -> ADP + L-Glutamate 5-phosphate  (cytosol)
   Genes: 930942.3.1781.peg

5. Glutamate-5-semialdehyde dehydrogenase, reversible (G5SDr), EC 1.2.1.41
   L-Glutamate 5-phosphate + H+ + NADPH <-> L-Glutamate 5-semialdehyde + NADP+ + phosphate  (cytosol)
   Genes: 930942.3.1782.peg

6. L-Glutamate 5-Semialdehyde Dehydratase (Spontaneous) (G5SADs)
   L-Glutamate 5-semialdehyde -> 1-Pyrroline-5-carboxylate + H2O + H+  (cytosol)

7. L-ProlineNADP+ 5-oxidoreductase (P5CRyr), EC 1.5.1.2
   NADP+ + L-proline <-> 1-Pyrroline-5-carboxylate + 2 H+ + NADPH  (cytosol)
   Genes: 930942.3.peg.547

8. L-Erythro-4-Hydroxyglutamate:2-Oxoglutarate Aminotransferase (EHGLAT), EC 2.6.1.1
   erythro-4-hydroxy-L-glutamate(1-) + 2-Oxoglutarate -> 4-hydroxy-2-oxoglutarate(2-) + L-glutamate  (cytosol)
   Genes: g.3735.peg.1814 or g.3735.peg.1487 or g.3735.peg.1022

9. methylthioadenosine nucleosidase (MTAN), EC 3.2.2.16
   5-Methylthioadenosine + H2O -> 5-Methylthio-D-ribose + Adenine  (cytosol)
   Genes: g.3735.peg.1559 and g.3735.peg.1559

10. Ornithine Decarboxylase (ORNDC), EC 4.1.1.17
   Ornithine + H+ -> Putrescine + CO2  (cytosol)
   Genes: g.3735.peg.691 or g.3735.peg.1078

11. L-ProlineNAD+ 5-Oxidoreductase (PRO1x), EC 1.5.1.2, 1.5.99.8
   NAD+ + L-proline -> 1-Pyrroline-5-carboxylate + 2 H+ + NADH  (cytosol)
   Genes: g.3735.peg.1082